One subsystem of Leptolyngbya_sp.O-77 (paromita98/RECONSTRUCTION-OF-GENOME-SCALE-METABOLIC-MODEL), a genome-scale metabolic model of an organism or community that the file does not name: 25 reactions and 3 genes.

1. (3R)-3-Hydroxybutanoyl-[acyl-carrier-protein] hydro-lyase, EC 4.2.1.59, 4.2.1.58, 4.2.1.60, 4.2.1.61
   (R)-3-Hydroxybutanoyl-[acyl-carrier protein] → H2O + But-2-enoyl-[acyl-carrier protein]  (cytosol)
   Genes: NZ_AP017367_1_259765_259325

2. 3-hydroxyacyl-[acyl-carrier-protein] dehydratase (n-C4:0), EC 4.2.1.59, 4.2.1.58, 4.2.1.60, 4.2.1.61
   (R)-3-Hydroxyacyl-[acyl-carrier protein] ⇌ H2O + But-2-enoyl-[acyl-carrier protein]  (cytosol)
   Genes: NZ_AP017367_1_259765_259325

3. (3R)-3-Hydroxybutanoyl-[acyl-carrier-protein] hydro-lyase, EC 2.3.1.86
   D-3-Hydroxyhexanoyl-[acp] ⇌ H2O + (2E)-Hexenoyl-[acp]  (cytosol)
   Genes: NZ_AP017367_1_259765_259325 or NZ_AP017367_1_648663_650432

4. (3R)-3-Hydroxypalmitoyl-[acyl-carrier-protein] hydro-lyase, EC 2.3.1.86
   R-3-hydroxypalmitoyl-acyl-carrierprotein- ⇌ H2O + (2E)-Hexadecenoyl-[acp]  (cytosol)
   Genes: NZ_AP017367_1_259765_259325 or NZ_AP017367_1_648663_650432

5. (3R)-3-Hydroxybutanoyl-[acyl-carrier-protein] hydro-lyase, EC 2.3.1.86
   (R)-3-Hydroxyoctanoyl-[acyl-carrier protein] → H2O + (2E)-Octenoyl-[acp]  (cytosol)
   Genes: NZ_AP017367_1_259765_259325 or NZ_AP017367_1_648663_650432

6. (3R)-3-Hydroxypalmitoyl-[acyl-carrier-protein] hydro-lyase, EC 2.3.1.86
   HMA ⇌ H2O + (2E)-Tetradecenoyl-[acp]  (cytosol)
   Genes: NZ_AP017367_1_259765_259325 or NZ_AP017367_1_648663_650432

7. (3R)-3-Hydroxypalmitoyl-[acyl-carrier-protein]:NADP+ oxidoreductase, EC 1.1.1.100
   NADP + R-3-hydroxypalmitoyl-acyl-carrierprotein- ⇌ H+ + NADPH + 3-oxohexadecanoyl-acp  (cytosol)
   Genes: NZ_AP017367_1_3282122_3281394 or NZ_AP017367_1_648663_650432

8. (3R)-3-Hydroxyhexanoyl-[acyl-carrier-protein]:NADP+ oxidoreductase, EC 1.1.1.100
   NADP + D-3-Hydroxyhexanoyl-[acp] ⇌ H+ + NADPH + 3-Oxohexanoyl-[acp]  (cytosol)
   Genes: NZ_AP017367_1_3282122_3281394 or NZ_AP017367_1_648663_650432

9. (3R)-3-Hydroxydecanoyl-[acyl-carrier-protein]:NADP+ oxidoreductase, EC 1.1.1.100
   H+ + NADPH + 3-oxodecanoyl-acp → NADP + (R)-3-Hydroxydecanoyl-[acyl-carrier protein]  (cytosol)
   Genes: NZ_AP017367_1_3282122_3281394 or NZ_AP017367_1_648663_650432

10. (3R)-3-Hydroxybutanoyl-[acyl-carrier-protein] hydro-lyase, EC 2.3.1.86
   (R)-3-Hydroxydecanoyl-[acyl-carrier protein] ⇌ H2O + (2E)-Decenoyl-[acp]  (cytosol)
   Genes: NZ_AP017367_1_259765_259325 or NZ_AP017367_1_648663_650432

11. (3R)-3-Hydroxybutanoyl-[acyl-carrier protein]:NADP+ oxidoreductase, EC 1.1.1.100
   NADP + (R)-3-Hydroxybutanoyl-[acyl-carrier protein] ⇌ H+ + NADPH + Acetoacetyl-ACP  (cytosol)
   Genes: NZ_AP017367_1_3282122_3281394 or NZ_AP017367_1_648663_650432

12. (3R)-3-Hydroxydodecanoyl-[acyl-carrier-protein]:NADP+ oxidoreductase, EC 1.1.1.100
   NADP + D-3-Hydroxydodecanoyl-[acp] ⇌ H+ + NADPH + 3-oxododecanoyl-acp  (cytosol)
   Genes: NZ_AP017367_1_3282122_3281394 or NZ_AP017367_1_648663_650432

13. (3R)-3-Hydroxyoctanoyl-[acyl-carrier-protein]:NADP+ oxidoreductase, EC 1.1.1.100
   NADP + (R)-3-Hydroxyoctanoyl-[acyl-carrier protein] ⇌ H+ + NADPH + 3-oxooctanoyl-acp  (cytosol)
   Genes: NZ_AP017367_1_3282122_3281394 or NZ_AP017367_1_648663_650432

14. (3R)-3-Hydroxytetradecanoyl-[acyl-carrier-protein]:NADP+ oxidoreductase, EC 1.1.1.100
   NADP + HMA ⇌ H+ + NADPH + 3-oxotetradecanoyl-acp  (cytosol)
   Genes: NZ_AP017367_1_3282122_3281394 or NZ_AP017367_1_648663_650432

15. (3R)-3-Hydroxypalmitoyl-[acyl-carrier protein] hydro-lyase, EC 4.2.1.59, 4.2.1.58, 4.2.1.60, 4.2.1.61
   R-3-hydroxypalmitoyl-acyl-carrierprotein- ⇌ H2O + 2-Hexadecenoyl-[acyl-carrier protein]  (cytosol)
   Genes: NZ_AP017367_1_259765_259325

16. 3-oxoacyl-[acyl-carrier-protein] reductase (n-C12:1), EC 1.1.1.100
   H+ + NADPH + 3-oxo-cis-dodec-5-enoyl-[acyl-carrier protein] ⇌ NADP + (R)-3-hydroxy-cis-dodec-5-enoyl-[acyl-carrier protein]  (cytosol)
   Genes: NZ_AP017367_1_3282122_3281394

17. 3-hydroxyacyl-[acyl-carrier-protein] dehydratase (n-C12:1), EC 4.2.1.59, 4.2.1.58, 4.2.1.60, 4.2.1.61
   (R)-3-hydroxy-cis-dodec-5-enoyl-[acyl-carrier protein] → H2O + trans-3-cis-5-dodecenoyl-[acyl-carrier protein]  (cytosol)
   Genes: NZ_AP017367_1_259765_259325

18. 3-oxoacyl-[acyl-carrier-protein] reductase (n-C14:1), EC 1.1.1.100
   H+ + NADPH + 3-oxo-cis-myristol-7-eoyl-[acyl-carrier protein] ⇌ NADP + (R)-3-hydroxy-cis-myristol-7-eoyl-[acyl-carrier protein]  (cytosol)
   Genes: NZ_AP017367_1_3282122_3281394

19. 3-hydroxyacyl-[acyl-carrier-protein] dehydratase (n-C14:1), EC 4.2.1.59, 4.2.1.58, 4.2.1.60, 4.2.1.61
   (R)-3-hydroxy-cis-myristol-7-eoyl-[acyl-carrier protein] → H2O + trans-3-cis-7-myristoleoyl-[acyl-carrier protein]  (cytosol)
   Genes: NZ_AP017367_1_259765_259325

20. 3-oxoacyl-[acyl-carrier-protein] reductase (n-C16:1), EC 1.1.1.100
   H+ + NADPH + 3-oxo-cis-palm-9-eoyl-[acyl-carrier protein] ⇌ NADP + (R)-3-hydroxy-cis-palm-9-eoyl-[acyl-carrier protein]  (cytosol)
   Genes: NZ_AP017367_1_3282122_3281394

21. 3-hydroxyacyl-[acyl-carrier-protein] dehydratase (n-C16:1), EC 4.2.1.59, 4.2.1.58, 4.2.1.60, 4.2.1.61
   (R)-3-hydroxy-cis-palm-9-eoyl-[acyl-carrier protein] → H2O + trans-3-cis-9-palmitoleoyl-[acyl-carrier protein]  (cytosol)
   Genes: NZ_AP017367_1_259765_259325

22. 3-oxoacyl-[acyl-carrier-protein] reductase (n-C18:0), EC 1.1.1.100
   H+ + NADPH + 3-Oxooctadecanoyl-[acyl-carrier protein] ⇌ NADP + R-3-Hydroxyoctadecanoyl-acyl-carrierprotein-  (cytosol)
   Genes: NZ_AP017367_1_3282122_3281394

23. 3-hydroxyacyl-[acyl-carrier-protein] dehydratase (n-C18:0), EC 4.2.1.59, 4.2.1.58, 4.2.1.60, 4.2.1.61
   R-3-Hydroxyoctadecanoyl-acyl-carrierprotein- → H2O + trans-octadec-2-enoyl-[acyl-carrier protein]  (cytosol)
   Genes: NZ_AP017367_1_259765_259325

24. 3-oxoacyl-[acyl-carrier-protein] reductase (n-C18:1), EC 1.1.1.100
   H+ + NADPH + 3-oxo-cis-vacc-11-enoyl-[acyl-carrier protein] ⇌ NADP + (R)-3-hydroxy-cis-vacc-11-enoyl-[acyl-carrier protein]  (cytosol)
   Genes: NZ_AP017367_1_3282122_3281394

25. 3-hydroxyacyl-[acyl-carrier-protein] dehydratase (n-C18:1), EC 4.2.1.59, 4.2.1.58, 4.2.1.60, 4.2.1.61
   (R)-3-hydroxy-cis-vacc-11-enoyl-[acyl-carrier protein] → H2O + trans-3-cis-11-vacceoyl-[acyl-carrier protein]  (cytosol)
   Genes: NZ_AP017367_1_259765_259325

Subsystem: PWY-8427